Path2Models BMID000000141643: Biosynthesis of vancomycin group antibiotics
Organism: Mycobacterium bovis (strain BCG / Tokyo 172 / ATCC 35737 / TMC 1019)
1 reaction and 5 genes.
The model assigns no subsystems; reactions are grouped by the KEGG pathway of their KEGG reaction, so a group may be only a fragment of its pathway. Arrows are two-way because the pipeline did not curate directions.

1. dTDPglucose 4,6-hydro-lyase, EC 4.2.1.46
   H2O + dTDP-4-dehydro-6-deoxy-alpha-D-glucose <-> dTDP-alpha-D-glucose  (intracellular)
   Genes: JTY_3529 or JTY_3848 or MetaCyc_GHDN_3566_MONOMER or MetaCyc_GHDN_3570_MONOMER or MetaCyc_GHDN_3891_MONOMER